Path2Models BMID000000142654: Inositol phosphate metabolism
Organism: Wolbachia endosymbiont of Drosophila simulans wNo
4 reactions and 2 genes.
The model assigns no subsystems; reactions are grouped by the KEGG pathway of their KEGG reaction, so a group may be only a fragment of its pathway. Arrows are two-way because the pipeline did not curate directions.

1. D-glyceraldehyde-3-phosphate aldose-ketose-isomerase, EC 5.3.1.1
   glycerone phosphate ⇌ D-glyceraldehyde 3-phosphate  (intracellular)
   Genes: wNo_01970
   KEGG R01015

2. 1D-myo-Inositol 3-phosphate phosphohydrolase, EC 3.1.3.25
   H2O + 1D-myo-inositol 3-phosphate(2-) ⇌ myo-inositol + phosphate  (intracellular)
   Genes: wNo_04410
   KEGG R01187

3. 1D-myo-Inositol 4-phosphate phosphohydrolase, EC 3.1.3.25
   H2O + 1D-myo-inositol 4-phosphate(2-) ⇌ myo-inositol + phosphate  (intracellular)
   Genes: wNo_04410
   KEGG R01186

4. 1D-myo-Inositol 1-phosphate phosphohydrolase, EC 3.1.3.25
   H2O + 1D-myo-inositol 1-phosphate(2-) ⇌ myo-inositol + phosphate  (intracellular)
   Genes: wNo_04410
   KEGG R01185